Glycerophospholipid metabolism in Chthonomonas sp. UBA2387
Subsystem of 1946334.0 (lanl/friendlyNets), a genome-scale metabolic model of Chthonomonas sp. UBA2387. It holds 4 reactions and 2 genes.
The model file names no subsystems; reactions are grouped by the subsystem or pathway that their identifiers have in BiGG, VMH, KEGG or MetaCyc, so a group may be only a fragment of its pathway.

- Glycerophosphocholine + H2O → Choline + H+ + Glycerol-3-phosphate in the cytosol. sn-Glycero-3-phosphocholine glycerophosphohydrolase (EC 3.1.4.2, 3.1.4.46), encoded by MBL8048159.1.
- NADP + Glycerol-3-phosphate ⇌ NADPH + H+ + Glycerone-phosphate in the cytosol. sn-Glycerol-3-phosphate:NADP+ 2-oxidoreductase (EC 1.1.1.94), encoded by MBL8047079.1.
- NAD + Glycerol-3-phosphate ⇌ NADH + H+ + Glycerone-phosphate in the cytosol. sn-Glycerol-3-phosphate:NAD+ 2-oxidoreductase (EC 1.1.1.8, 1.1.1.94), encoded by MBL8047079.1.
- Glycerophosphoethanolamine + H2O → Aminoethanol + H+ + Glycerol-3-phosphate in the cytosol. sn-Glycero-3-phosphoethanolamine glycerophosphohydrolase (EC 3.1.4.2, 3.1.4.46), encoded by MBL8048159.1.

Genes: MBL8047079.1, MBL8048159.1